One subsystem of Path2Models BMID000000141758, a genome-scale metabolic model of Bradyrhizobium sp. (strain BTAi1 / ATCC BAA-1182): 8 reactions and 20 genes.
The model assigns no subsystems; reactions are grouped by the KEGG pathway of their KEGG reaction, so a group may be only a fragment of its pathway. Arrows are two-way because the pipeline did not curate directions.

1. ATP:D-glucose 6-phosphotransferase, EC 2.7.1.1, 2.7.1.2
   H(+) + beta-D-glucose 6-phosphate(2-) + ADP <-> ATP + D-glucopyranose  (intracellular)
   Genes: BBta_6478

2. 1D-myo-Inositol 3-phosphate phosphohydrolase, EC 3.1.3.25
   H2O + 1D-myo-inositol 3-phosphate(2-) <-> myo-inositol + phosphate  (intracellular)
   Genes: BBta_1389 or BBta_1688 or BBta_2598 or BBta_6932

3. myo-Inositol:NAD+ 2-oxidoreductase, EC 1.1.1.18
   H(+) + NADH(2-) + 2,4,6/3,5-pentahydroxycyclohexanone <-> myo-inositol + NAD(+)  (intracellular)
   Genes: BBta_0488

4. dTDP-6-deoxy-L-talose:NADP+ 4-oxidoreductase, EC 1.1.1.133, 1.1.1.134
   H(+) + dTDP-4-dehydro-6-deoxy-L-mannose(2-) + NADPH <-> NADP(+) + dTDP-6-deoxy-beta-L-mannose  (intracellular)
   Genes: BBta_1072 or MetaCyc_GJBR_1031_MONOMER

5. dTDP-4-dehydro-6-deoxy-D-glucose 3,5-epimerase, EC 5.1.3.13
   dTDP-4-dehydro-6-deoxy-L-mannose(2-) <-> dTDP-4-dehydro-6-deoxy-alpha-D-glucose  (intracellular)
   Genes: BBta_1049 or BBta_1070 or MetaCyc_GJBR_1010_MONOMER or MetaCyc_GJBR_1029_MONOMER

6. dTDPglucose 4,6-hydro-lyase, EC 4.2.1.46
   H2O + dTDP-4-dehydro-6-deoxy-alpha-D-glucose <-> dTDP-alpha-D-glucose  (intracellular)
   Genes: BBta_1071 or BBta_5635 or MetaCyc_GJBR_1030_MONOMER or MetaCyc_GJBR_5390_MONOMER

7. dTTP:alpha-D-glucose-1-phosphate thymidylyltransferase, EC 2.7.7.24, 2.7.7.33
   H(+) + diphosphate(3-) + dTDP-alpha-D-glucose <-> H(+) + dTTP(3-) + alpha-D-glucose 1-phosphate(2-)  (intracellular)
   Genes: BBta_1073 or MetaCyc_GJBR_1032_MONOMER

8. alpha-D-Glucose 1-phosphate 1,6-phosphomutase, EC 5.4.2.2, 5.4.2.5
   beta-D-glucose 6-phosphate(2-) <-> alpha-D-glucose 1-phosphate(2-)  (intracellular)
   Genes: BBta_2244 or BBta_7350

Genes: BBta_6478, BBta_1389, BBta_1688, BBta_2598, BBta_6932, BBta_1072, MetaCyc_GJBR_1031_MONOMER, BBta_1049, BBta_1070, MetaCyc_GJBR_1010_MONOMER, MetaCyc_GJBR_1029_MONOMER, BBta_1071, BBta_5635, MetaCyc_GJBR_1030_MONOMER, MetaCyc_GJBR_5390_MONOMER, BBta_1073, MetaCyc_GJBR_1032_MONOMER, BBta_2244, BBta_7350, BBta_0488

Subsystem: Streptomycin biosynthesis